Nitrogen metabolism in Pyrococcus horikoshii (strain ATCC 700860 / DSM 12428 / JCM 9974 / NBRC 100139 / OT-3)
Subsystem of Path2Models BMID000000141033, a genome-scale metabolic model of Pyrococcus horikoshii (strain ATCC 700860 / DSM 12428 / JCM 9974 / NBRC 100139 / OT-3). It holds 8 reactions and 9 genes.
The model assigns no subsystems; reactions are grouped by the KEGG pathway of their KEGG reaction, so a group may be only a fragment of its pathway. Arrows are two-way because the pipeline did not curate directions.

1. L-Glutamate:ammonia ligase (ADP-forming), EC 6.3.1.2
   H(+) + L-glutamine zwitterion + ADP + phosphate <-> NH4(+) + ATP + L-glutamate  (intracellular)
   Genes: glnA [PH0359] or MetaCyc_GJWR_337_MONOMER
   KEGG R00253

2. L-Glutamate:NADP+ oxidoreductase (transaminating), EC 1.4.1.13
   H(+) + 2-oxoglutarate + L-glutamine zwitterion + NADPH <-> NADP(+) + 2 L-glutamate  (intracellular)
   Genes: gltA [PH0876] or gltA [PH1873] or PH_RS03615 [PH0771] or gdhA [PH1593] or asnB [PH1102]
   KEGG R00114

3. L-glutamate:NAD+ oxidoreductase (transaminating), EC 1.4.1.14
   H(+) + NADH(2-) + 2-oxoglutarate + L-glutamine zwitterion <-> NAD(+) + 2 L-glutamate  (intracellular)
   Genes: gltA [PH0876] or gltA [PH1873] or PH_RS03615 [PH0771] or gdhA [PH1593] or asnB [PH1102]
   KEGG R00093

4. L-glutamate:NAD+ oxidoreductase (deaminating), EC 1.4.1.2, 1.4.1.3, 1.4.1.4
   H2O + NAD(+) + L-glutamate <-> H(+) + NADH(2-) + NH4(+) + 2-oxoglutarate  (intracellular)
   Genes: gdhA [PH1593] or PH_RS03615 [PH0771] or gltA [PH0876] or gltA [PH1873]
   KEGG R00243

5. L-Glutamate:NADP+ oxidoreductase (deaminating), EC 1.4.1.13, 1.4.1.2, 1.4.1.3, 1.4.1.4
   H2O + NADP(+) + L-glutamate <-> H(+) + NH4(+) + 2-oxoglutarate + NADPH  (intracellular)
   Genes: gdhA [PH1593] or PH_RS03615 [PH0771] or gltA [PH0876] or gltA [PH1873] or MetaCyc_GJWR_1595_MONOMER
   KEGG R00248

6. Carbon-dioxide:ammonia ligase (ADP-forming,carbamate-phosphorylating), EC 6.3.4.16
   3 H(+) + carbamoyl phosphate(2-) + 2 ADP + phosphate <-> CO(2) + NH4(+) + H2O + 2 ATP  (intracellular)
   Genes: arcC [PH1282]
   KEGG R00149

7. Nitrite reductase (NAD(P)H), EC 1.7.1.4
   5 H(+) + nitrite + 3 NADPH <-> NH4(+) + 2 H2O + 3 NADP(+)  (intracellular)
   Genes: MetaCyc_GJWR_825_MONOMER
   KEGG R00789

8. ATP:carbamate phosphotransferase, EC 2.7.2.2, 6.3.4.16
   ATP + carbamate <-> carbamoyl phosphate(2-) + ADP  (intracellular)
   Genes: arcC [PH1282]
   KEGG R01395

Genes: gltA, PH_RS03615, gdhA, asnB, MetaCyc_GJWR_1595_MONOMER, glnA, MetaCyc_GJWR_337_MONOMER, arcC, MetaCyc_GJWR_825_MONOMER